One subsystem of Path2Models BMID000000140948, a genome-scale metabolic model of Bifidobacterium longum (strain DJO10A): 8 reactions and 9 genes.
The model assigns no subsystems; reactions are grouped by the KEGG pathway of their KEGG reaction, so a group may be only a fragment of its pathway. Arrows are two-way because the pipeline did not curate directions.

- CO(2) + D-ribulose 5-phosphate(2-) + NADPH <-> 6-phosphonatooxy-D-gluconate + NADP(+) in the intracellular. 6-phospho-D-gluconate:NADP+ 2-oxidoreductase (decarboxylating) (EC 1.1.1.-, 1.1.1.44), encoded by BLD_1244 or MetaCyc_GJB4_1284_MONOMER. KEGG R01528.
- H(+) + 6-O-phosphono-D-glucono-1,5-lactone + NADPH <-> NADP(+) + beta-D-glucose 6-phosphate(2-) in the intracellular. D-glucose-6-phosphate:NADP+ 1-oxidoreductase (EC 1.1.1.49), encoded by BLD_1241 or MetaCyc_GJB4_1281_MONOMER. KEGG R00835, R02736.
- CO(2) + 2-oxoglutarate + NADPH <-> NADP(+) + isocitrate(3-) in the intracellular. Isocitrate:NADP+ oxidoreductase (decarboxylating) (EC 1.1.1.42), encoded by BLD_0398. KEGG R00267.
- H2O + R-S-Cysteinylglycine <-> S-alkyl-L-cysteine + glycine in the intracellular. R04951 (EC 3.4.11.1, 3.4.11.2, 3.4.11.23, 3.4.13.-), encoded by BLD_0949. KEGG R04951.
- H2O + L-cysteinylglycine <-> glycine + L-cysteine zwitterion in the intracellular. L-cysteinylglycine dipeptidase (EC 3.4.11.1, 3.4.11.2, 3.4.11.23, 3.4.13.-, 3.4.13.18, 3.4.13.3), encoded by BLD_0949. KEGG R00899.
- H(+) + L-gamma-glutamyl-L-cysteinate(1-) + ADP + phosphate <-> ATP + L-cysteine zwitterion + L-glutamate in the intracellular. L-glutamate:L-cysteine gamma-ligase (ADP-forming) (EC 6.3.2.2), encoded by BLD_1932 or MetaCyc_GJB4_2002_MONOMER. KEGG R00894.
- H(+) + glutathione + ADP + phosphate <-> glycine + ATP + L-gamma-glutamyl-L-cysteinate(1-) in the intracellular. gamma-L-glutamyl-L-cysteine:glycine ligase (ADP-forming) (EC 6.3.2.3), no gene assigned. KEGG R00497.
- H(+) + spermidine(3+) + 5'-S-methyl-5'-thioadenosine <-> putrescine + S-adenosylmethioninaminium in the intracellular. S-adenosylmethioninamine:putrescine 3-aminopropyltransferase (EC 2.5.1.16), encoded by MetaCyc_GJB4_240_MONOMER. KEGG R01920.

Subsystem: Glutathione metabolism